One subsystem of protein (wtscott31/megasphaera-mjr8396c-gem), a genome-scale metabolic model of Bifidobacterium adolescentis: 8 reactions and 4 genes.

1. D-glucose-6-phosphate aldose-ketose-isomerase, EC 5.3.1.9
   D-glucose-6-phosphate <=> D-fructose-6-phosphate  (cytosol)
   Genes: WP_026647255.1

2. beta-D-Glucose 6-phosphate ketol-isomerase, EC 5.3.1.9
   beta-D-Glucose 6-phosphate <=> D-fructose-6-phosphate  (cytosol)
   Genes: WP_026647255.1

3. D-glucose-6-phosphate:NADP+ 1-oxidoreductase, EC 1.1.1.49
   NADP + D-glucose-6-phosphate <=> H+ + NADPH + 6-phospho-D-glucono-1-5-lactone  (cytosol)
   Genes: WP_034984327.1

4. beta-D-Glucose-6-phosphate:NADP+ 1-oxoreductase, EC 1.1.1.49
   NADP + beta-D-Glucose 6-phosphate <=> H+ + NADPH + 6-phospho-D-glucono-1-5-lactone  (cytosol)
   Genes: WP_034984327.1

5. D-glucose-6-phosphate:NADP+ 1-oxidoreductase, EC 1.1.1.49
   NADP + 6-O-phosphonato-alpha-D-glucopyranose <=> H+ + NADPH + 6-phospho-D-glucono-1-5-lactone  (cytosol)
   Genes: WP_034984327.1

6. alpha-D-Glucose 6-phosphate ketol-isomerase, EC 5.3.1.9
   D-glucose-6-phosphate <=> beta-D-Glucose 6-phosphate  (cytosol)
   Genes: WP_026647255.1

7. rxn11040, EC 1.1.1.44
   NAD + 6-Phospho-D-gluconate => CO2 + NADH + D-Ribulose5-phosphate  (cytosol)
   Genes: WP_033500126.1 or WP_038443975.1

8. alpha-D-Glucose 6-phosphate ketol-isomerase, EC 5.3.1.9
   6-O-phosphonato-alpha-D-glucopyranose <=> 6-O-phosphonato-beta-D-fructofuranose  (cytosol)
   Genes: WP_026647255.1

Subsystem: formaldehyde oxidation I